A KEGG organism pathway
Organism: Granulibacter bethesdensis CGDNIH4 (Prokaryotes > Bacteria > Alphaproteobacteria > Granulibacter)
Genes are placed on KEGG's reference pathway by orthology. The organism may not use every step.

Interactions and regulation (reference wiring, genes placed by orthology)
Key: -> activation, -| inhibition, => induced expression, =| repressed expression, --- binding, -+- dissociation, ..> indirect effect, -/- lost interaction, ... state change.
Sulfate/Thiosulfate is linked to the complex of GbCGDNIH4_1899 [cysA] + GbCGDNIH4_1898 [cysW] + GbCGDNIH4_1897 [cysU] (relation type not given)
Orthophosphate is linked to the complex of GbCGDNIH4_0913 [pstB] + GbCGDNIH4_0912 [pstA] + GbCGDNIH4_0911 [pstC] + GbCGDNIH4_0910 [pstS] (relation type not given)
Capsular polysaccharide is linked to GbCGDNIH4_7010 [kpsE] (relation type not given)
Lipopolysaccharide is linked to the complex of GbCGDNIH4_1819 [wzt] + GbCGDNIH4_1818 [wzm] (relation type not given)
Alkanesulfonate is linked to the complex of GbCGDNIH4_0538 [ssuB]/GbCGDNIH4_1268 [ssuB] + GbCGDNIH4_0539 [ssuC]/GbCGDNIH4_1267 [ssuC] + GbCGDNIH4_0257 [ssuA]/GbCGDNIH4_1266 [ssuA] (relation type not given)
Molybdate is linked to the complex of GbCGDNIH4_2124 [modC] + GbCGDNIH4_5045 [modB] + GbCGDNIH4_2126 [modA] (relation type not given)
L-Amino acid is linked to GbCGDNIH4_0020 [aapP] (relation type not given)
Lipoprotein is linked to the complex of GbCGDNIH4_1282 [lolD] + GbCGDNIH4_1283 [lolC_E_F] (relation type not given)
Lipopolysaccharide is linked to the complex of GbCGDNIH4_0697 [lptB] + GbCGDNIH4_0250 [lptG]/GbCGDNIH4_2198 [lptG] + GbCGDNIH4_0249 [lptF]/GbCGDNIH4_2199 [lptF] (relation type not given)
Heme is linked to the complex of GbCGDNIH4_0405 [ccmA] + GbCGDNIH4_0406 [ccmB] + GbCGDNIH4_0271 [ccmC] (relation type not given)
Betaine/Choline/L-Proline is linked to the complex of GbCGDNIH4_0086 [proV] + GbCGDNIH4_0085 [proW] + GbCGDNIH4_0084 [proX] (relation type not given)
L-Valine/L-Leucine/L-Isoleucine is linked to the complex of GbCGDNIH4_1484 [livF] + GbCGDNIH4_1488 [livG] + GbCGDNIH4_1486 [livM] + GbCGDNIH4_1487 [livH] + GbCGDNIH4_1485 [livK] (relation type not given)
Urea is linked to the complex of GbCGDNIH4_1832 [urtE] + GbCGDNIH4_1833 [urtD] + GbCGDNIH4_1834 [urtC] + GbCGDNIH4_1835 [urtB] + GbCGDNIH4_1836 [urtA] (relation type not given)
Phospholipid is linked to the complex of GbCGDNIH4_1424 [mlaF]/GbCGDNIH4_1453 [mlaF]/GbCGDNIH4_2220 [mlaF] + GbCGDNIH4_1423 [mlaE]/GbCGDNIH4_1452 [mlaE]/GbCGDNIH4_2219 [mlaE] + GbCGDNIH4_0204 [mlaC]/GbCGDNIH4_2403 [mlaC] + GbCGDNIH4_1425 [mlaD]/GbCGDNIH4_1454 [mlaD]/GbCGDNIH4_1735 [mlaD] (relation type not given)

Genes
GbCGDNIH4_1896: Sulfate-binding protein [K23163]
GbCGDNIH4_1897: Sulfate transport system permease protein cysT [K02046]
GbCGDNIH4_1898: Sulfate transport system permease protein cysW [K02047]
GbCGDNIH4_1899: Sulfate transport ATP-binding protein cysA [K02045; EC 7.3.2.3]
GbCGDNIH4_0257: Alkanesulfonates-binding protein [K15553]
GbCGDNIH4_1266: ABC transporter substrate-binding protein [K15553]
GbCGDNIH4_0539: Alkanesulfonates transport system permease protein [K15554]
GbCGDNIH4_1267: Alkanesulfonates transport system permease protein [K15554]
GbCGDNIH4_0538: Alkanesulfonates transport ATP-binding protein [K15555; EC 7.6.2.14]
GbCGDNIH4_1268: Alkanesulfonates transport ATP-binding protein [K15555; EC 7.6.2.14]
GbCGDNIH4_2126: Molybdate-binding protein [K02020]
GbCGDNIH4_5045: Molybdenum transport system permease protein modB [K02018]
GbCGDNIH4_2124: Molybdenum transport ATP-binding protein modC [K02017; EC 7.3.2.5]
GbCGDNIH4_0084: Glycine betaine/L-proline transport system binding protein proX [K02002]
GbCGDNIH4_0085: Glycine betaine/L-proline transport system permease protein proW [K02001]
GbCGDNIH4_0086: Glycine betaine/L-proline transport ATP-binding protein proV [K02000; EC 7.6.2.9]
GbCGDNIH4_0204: Toluene transport system Ttg2D protein [K07323]
GbCGDNIH4_2403: Toluene transport system Ttg2D protein [K07323]
GbCGDNIH4_1425: ABC transporter substrate-binding protein [K02067]
GbCGDNIH4_1454: Paraquat-inducible protein B [K02067]
GbCGDNIH4_1735: Toluene transport system Ttg2C protein [K02067]
GbCGDNIH4_1423: ABC transporter permease protein [K02066]
GbCGDNIH4_1452: ABC transporter permease protein [K02066]
GbCGDNIH4_2219: ABC transporter permease protein [K02066]
GbCGDNIH4_1424: ABC transporter ATP-binding protein [K02065]
GbCGDNIH4_1453: ABC transporter ATP-binding protein [K02065]
GbCGDNIH4_2220: ABC transporter ATP-binding protein [K02065]
GbCGDNIH4_0910: Phosphate-binding protein [K02040]
GbCGDNIH4_0911: Phosphate transport system permease protein pstC [K02037]
GbCGDNIH4_0912: Phosphate transport system permease protein pstA [K02038]
GbCGDNIH4_0913: Phosphate transport ATP-binding protein pstB [K02036; EC 7.3.2.1]
GbCGDNIH4_0020: General L-amino acid transport ATP-binding protein aapP [K09972; EC 7.4.2.1]
GbCGDNIH4_1485: Leucine-, isoleucine-, valine-, threonine-, and alanine-binding protein [K01999]
GbCGDNIH4_1487: Branched-chain amino acid transport system permease protein livH [K01997]
GbCGDNIH4_1486: Branched-chain amino acid transport system permease protein livM [K01998]
GbCGDNIH4_1488: Branched-chain amino acid transport ATP-binding protein livG [K01995]
GbCGDNIH4_1484: Branched-chain amino acid transport ATP-binding protein livF [K01996]
GbCGDNIH4_1836: Amide-urea binding protein [K11959]
GbCGDNIH4_1835: Amide-urea transport system permease protein [K11960]
GbCGDNIH4_1834: Amide-urea transport system permease protein [K11961]
GbCGDNIH4_1833: Amide-urea transport ATP-binding protein [K11962]
GbCGDNIH4_1832: Amide-urea transport ATP-binding protein [K11963]
GbCGDNIH4_1990: Oligopeptide-binding protein oppA [K13893]
GbCGDNIH4_1989: Oligopeptide transport system permease protein oppB [K13894]
GbCGDNIH4_1988: Oligopeptide transport system permease protein oppC [K13895]
GbCGDNIH4_1987: Oligopeptide transport ATP-binding protein oppF [K13896]
GbCGDNIH4_7010: Capsule polysaccharide export protein [K10107]
GbCGDNIH4_1818: Polysaccharide export ABC transporter permease protein [K09690]
GbCGDNIH4_1819: Polysaccharide export ATP-binding protein [K09691; EC 7.5.2.14]
GbCGDNIH4_1283: Lipoprotein releasing system transmembrane protein lolE [K09808]
GbCGDNIH4_1282: Lipoprotein releasing system ATP-binding protein lolD [K09810; EC 7.6.2.-]
GbCGDNIH4_0271: Heme chaperone heme-lyase [K02195]
GbCGDNIH4_0406: Heme exporter protein B [K02194]
GbCGDNIH4_0405: Heme exporter protein A [K02193; EC 7.6.2.5]
GbCGDNIH4_0249: Permease [K07091]
GbCGDNIH4_2199: putative membrane spanning protein [K07091]
GbCGDNIH4_0250: putative membrane spanning protein [K11720]
GbCGDNIH4_2198: putative membrane spanning protein [K11720]
GbCGDNIH4_0697: ABC transporter ATP-binding protein [K06861; EC 7.5.2.5]
GbCGDNIH4_0132: Cell division protein ftsX [K09811]
GbCGDNIH4_0131: Cell division ATP-binding protein ftsE [K09812]
GbCGDNIH4_1628: Transporter [K11085; EC 7.5.2.6]
GbCGDNIH4_0193: Type I protein secretion transmembrane subunit [K11004]
GbCGDNIH4_0612: Multidrug resistance ABC transporter ATP-binding and permease protein [K24821]
GbCGDNIH4_0875: ABC transporter ATP-binding protein [K16012]
GbCGDNIH4_0874: Transporter [K16013]
GbCGDNIH4_0884: ABC transporter ATP-binding protein [K02471]

The pathway described above: ABC transporters - Granulibacter bethesdensis CGDNIH4
KEGG pathway gbs02010
Class: Environmental Information Processing > Membrane transport

The ATP-binding cassette (ABC) transporters form one of the largest known protein families, and are widespread in bacteria, archaea, and eukaryotes. They couple ATP hydrolysis to active transport of a wide variety of substrates such as ions, sugars, lipids, sterols, peptides, proteins, and drugs. The structure of a prokaryotic ABC transporter usually consists of three components; typically two integral membrane proteins each having six transmembrane segments, two peripheral proteins that bind and hydrolyze ATP, and a periplasmic (or lipoprotein) substrate-binding protein. Many of the genes for the three components form operons as in fact observed in many bacterial and archaeal genomes. On the other hand, in a typical eukaryotic ABC transporter, the membrane spanning protein and the ATP-binding protein are fused, forming a multi-domain protein with the membrane-spanning domain (MSD) and the nucleotide-binding domain (NBD).
